Histidine metabolism in an organism or community that the file does not name
Subsystem of Ltho_harm (saranicolesousa/S4WC), a genome-scale metabolic model of an organism or community that the file does not name. It holds 7 reactions and 6 genes.
The model file names no subsystems; reactions are grouped by the subsystem or pathway that their identifiers have in BiGG, VMH, KEGG or MetaCyc, so a group may be only a fragment of its pathway.

1. 1-(5-phospho-D-ribosyl)-ATP:diphosphate phospho-D-ribosyl-transferase (2.4.2.17)
   ATP(4-) + 5-O-phosphonato-alpha-D-ribofuranosyl diphosphate(5-) -> diphosphate(3-) + 1-(5-phospho-beta-D-ribosyl)-ATP(6-)  (cytosol)
   Genes: XP_002551636.1

2. Phosphoribosyl-ATP pyrophosphohydrolase (3.6.1.31)
   water + 1-(5-phospho-beta-D-ribosyl)-ATP(6-) -> H+ + diphosphate(3-) + 1-(5-phosphonato-beta-D-ribosyl)-5'-AMP(4-)  (cytosol)
   Genes: XP_002554272.1

3. 1-(5-phospho-D-ribosyl)-AMP 1.6-hydrolase (3.5.4.19)
   water + 1-(5-phosphonato-beta-D-ribosyl)-5'-AMP(4-) -> 1-(5-phospho-beta-D-ribosyl)-5-[(5-phospho-beta-D-ribosylamino)methylideneamino]imidazole-4-carboxamide(4-)  (cytosol)
   Genes: XP_002554272.1

4. N-(5'-phospho-D-ribosylformimino)-5-amino-1- (5''-phospho-D-ribosyl)-4-imidazolecarboxamide ketol-isomerase (5.3.1.16)
   1-(5-phospho-beta-D-ribosyl)-5-[(5-phospho-beta-D-ribosylamino)methylideneamino]imidazole-4-carboxamide(4-) -> 5-[(5-phospho-1-deoxy-D-ribulos-1-ylimino)methylamino]-1-(5-phospho-beta-D-ribosyl)imidazole-4-carboxamide(4-)  (cytosol)
   Genes: XP_002553684.1

5. D-erythro-1-(Imidazol-4-yl)glycerol 3-phosphate hydro-lyase (4.2.1.19)
   D-erythro-1-(imidazol-4-yl)glycerol 3-phosphate(2-) -> water + 3-(imidazol-4-yl)-2-oxopropyl phosphate(2-)  (cytosol)
   Genes: XP_002553132.1

6. 5-Amino-2-oxopentanoate:2-oxoglutarate aminotransferase (2.6.1.9)
   L-glutamate + 3-(imidazol-4-yl)-2-oxopropyl phosphate(2-) -> 2-oxoglutarate + L-histidinol phosphate(1-)  (cytosol)
   Genes: XP_002555450.1

7. L-histidinol-phosphate phosphohydrolase (3.1.3.15)
   water + L-histidinol phosphate(1-) -> L-histidinol(1+) + hydrogenphosphate  (cytosol)
   Genes: XP_002556431.1

Genes: XP_002551636.1, XP_002555450.1, XP_002556431.1, XP_002554272.1, XP_002553132.1, XP_002553684.1